map00360 in Lactiplantibacillus plantarum WCFS1
Subsystem of LPL_AU2 (Devlin-Moyer/macaw), a genome-scale metabolic model of Lactiplantibacillus plantarum WCFS1. It holds 8 reactions and 24 genes.

- L-Aspartate + H2O + O2 => Ammonium + Oxaloacetate + Hydrogen peroxide in the cytosol. L-aspartate oxidase (EC 1.4.3.16, 1.4.3.2), encoded by (lp_0952) or (lp_0055) or (lp_3125) or (lp_1113) or (lp_2733) or (lp_2732) or (lp_3244) or (lp_0244) or (lp_3491) or (lp_0127) or (lp_1425) or (lp_1424).
- 2-Oxoglutarate + L-Aspartate <=> L-Glutamate + Oxaloacetate in the cytosol. Aspartate transaminase (EC 2.6.1.1), encoded by (lp_1280) or (lp_0874) or (lp_2684) or (lp_1739) or (lp_0339) or (lp_2057).
- 4-Methylthio-2-oxobutanoate + L-Glutamate <=> H+ + L-Methionine + 2-Oxoglutarate in the cytosol. Methionine transaminase (EC 2.6.1.5, 2.6.1.57), encoded by lp_1280.
- 2-Oxoglutarate + L-Phenylalanine <=> Phenylpyruvate + L-Glutamate in the cytosol. Phenylalanine transaminase (EC 2.6.1.1, 2.6.1.5, 2.6.1.57), encoded by (lp_1280) or (lp_1739) or (lp_2557) or (lp_2551).
- L-Glutamate + 3-(Imidazol-4-yl)-2-oxopropyl phosphate => 2-Oxoglutarate + L-Histidinol phosphate in the cytosol. Histidinol-phosphate transaminase (EC 2.6.1.9), encoded by lp_2551.
- Phenylpyruvate + H+ => CO2 + Phenylacetaldehyde in the cytosol. Phenylpyruvate decarboxylase (EC 4.1.1.-, 4.1.1.43), encoded by lp_3665.
- Acetaldehyde + CoA + NAD+ <=> Acetyl-CoA + H+ + NADH in the cytosol. Acetaldehyde dehydrogenase (acetylating) (EC 1.2.1.10), encoded by lp_3662.
- Acetaldehyde + NAD+ + H2O => Acetate + NADH + 2 H+ in the cytosol. Aldehyde dehydrogenase (acetaldehyde, NAD) (EC 1.2.1.3, 1.2.1.5), encoded by (lp_0047 and lp_3092) or (lp_0047) or (lp_3092).